CDP-diacylglycerol biosynthesis II in Phocaeicola dorei DSM 17855
Subsystem of Generated by homology with MetaCyc database (JunGeng/Microbiota-D3), a genome-scale metabolic model of Phocaeicola dorei DSM 17855. It holds 3 reactions and 3 genes.

1. glycerol-3-phosphate dehydrogenase, EC 1.1.1.94
   glycerone phosphate + NADH-P-OR-NOP + H+ => sn-glycerol 3-phosphate + NAD(P)+  (system)
   Genes: GKD17_RS15650 [WP_007832089.1]
   Rhea 11094; KEGG R00844, R05680

2. 1-acylglycerol-3-phosphate acyltransferase;lysophosphatidate acyltransferase;acyl-[acp]:1-acyl-sn-glycerol-3-phosphate 2-O-acyltransferase;1-acyl-sn-gylcerol-3-phosphate acyl transferase, EC 2.3.1.51
   Acyl-[acyl-carrier protein] + ACYL-SN-GLYCEROL-3P => Acyl carrier protein + 1-acyl-2-hexadecenoyl-sn-glycero-3-phosphate  (system)
   Genes: GKD17_RS04575 [WP_007837033.1]
   Rhea 42297; KEGG R09381

3. phosphatidate cytidylyltransferase;CTP:phosphatidate cytidyltransferase;CDP-diacylglycerol synthase, EC 2.7.7.41
   CTP + 1-acyl-2-hexadecenoyl-sn-glycero-3-phosphate + H+ => CDP-DAG + diphosphate  (system)
   Genes: GKD17_RS03250 [WP_007836270.1]
   Rhea 16230; KEGG R01799

Genes: GKD17_RS15650, GKD17_RS03250, GKD17_RS04575